Model Exported from COBRA Toolbox (emilpaulitz/PCM): phosphatidylglycerol synthesis, chloroplast
Organism: an organism or community that the file does not name
7 reactions and 7 genes.

1. palmitoyl-glycerolipid 3-E-desaturase (FAD4_EXP_1), EC 1.14.19.43
   O2, oxygen [chloroplast] + 2 H+, proton [chloroplast] + 2 Reduced ferredoxin [chloroplast] + [GP0401] PG(18:1(9Z)/16:0), prokaryotic [chloroplastMembrane] + 45.1389 prot_G00266 [chloroplast] => 2 H2O, water [chloroplast] + 2 Oxidized ferredoxin [chloroplast] + [GP0401] PG(18:1(9Z)/16:1(3E)), prokaryotic [chloroplastMembrane]
   Genes: ATTsu_0_1G55190

2. phosphatidylglycerol-phosphate phosphatase (PGPP_h), EC 3.1.3.27
   H2O, water [chloroplast] + [GP0501] PGP(18:1(9Z)/16:0), prokaryotic [chloroplastMembrane] + 0.374375 prot_G00757 [chloroplast] => Orthophosphate [chloroplast] + [GP0401] PG(18:1(9Z)/16:0), prokaryotic [chloroplastMembrane]
   Genes: ATTsu_0_3G54190

3. palmitoyl-glycerolipid 3-E-desaturase (FAD4_EXP_2), EC 1.14.19.43
   O2, oxygen [chloroplast] + 2 H+, proton [chloroplast] + 2 Reduced ferredoxin [chloroplast] + [GP0401] PG(18:1(9Z)/16:0), prokaryotic [chloroplastMembrane] + 43.2778 prot_G00506 [chloroplast] => 2 H2O, water [chloroplast] + 2 Oxidized ferredoxin [chloroplast] + [GP0401] PG(18:1(9Z)/16:1(3E)), prokaryotic [chloroplastMembrane]
   Genes: ATTsu_0_2G22610

4. omega-6 fatty acid desaturase, chloroplastic (FAD6_h14), EC 1.14.19.23
   O2, oxygen [chloroplast] + 2 H+, proton [chloroplast] + 2 Reduced ferredoxin [chloroplast] + [GP0401] PG(18:1(9Z)/16:1(3E)), prokaryotic [chloroplastMembrane] + 91.6688 prot_G00970 [chloroplast] => 2 H2O, water [chloroplast] + 2 Oxidized ferredoxin [chloroplast] + [GP0401] PG(18:2(9Z,12Z)/16:1(3E)), prokaryotic [chloroplastMembrane]
   Genes: ATTsu_0_4G38190

5. sn-2 acyl-lipid omega-3 desaturase, chloroplastic (FAD7_8_h17_EXP_1), EC 1.14.19.35
   O2, oxygen [chloroplast] + 2 H+, proton [chloroplast] + 2 Reduced ferredoxin [chloroplast] + [GP0401] PG(18:2(9Z,12Z)/16:1(3E)), prokaryotic [chloroplastMembrane] + 70.4363 prot_G00772 [chloroplast] => 2 H2O, water [chloroplast] + 2 Oxidized ferredoxin [chloroplast] + [GP0401] PG(18:3(9Z,12Z,15Z)/16:1(3E)), prokaryotic [chloroplastMembrane]
   Genes: ATTsu_0_3G20100

6. sn-2 acyl-lipid omega-3 desaturase, chloroplastic (FAD7_8_h17_EXP_2), EC 1.14.19.35
   O2, oxygen [chloroplast] + 2 H+, proton [chloroplast] + 2 Reduced ferredoxin [chloroplast] + [GP0401] PG(18:2(9Z,12Z)/16:1(3E)), prokaryotic [chloroplastMembrane] + 69.0637 prot_G01240 [chloroplast] => 2 H2O, water [chloroplast] + 2 Oxidized ferredoxin [chloroplast] + [GP0401] PG(18:3(9Z,12Z,15Z)/16:1(3E)), prokaryotic [chloroplastMembrane]
   Genes: ATTsu_0_5G14410

7. palmitoyl-glycerolipid 3-E-desaturase (FAD4_EXP_3), EC 1.14.19.43
   O2, oxygen [chloroplast] + 2 H+, proton [chloroplast] + 2 Reduced ferredoxin [chloroplast] + [GP0401] PG(18:1(9Z)/16:0), prokaryotic [chloroplastMembrane] + 50.1716 prot_G01090 [chloroplast] => 2 H2O, water [chloroplast] + 2 Oxidized ferredoxin [chloroplast] + [GP0401] PG(18:1(9Z)/16:1(3E)), prokaryotic [chloroplastMembrane]
   Genes: ATTsu_0_4G34210

Genes: ATTsu_0_1G55190, ATTsu_0_2G22610, ATTsu_0_4G34210, ATTsu_0_4G38190, ATTsu_0_3G20100, ATTsu_0_5G14410, ATTsu_0_3G54190